superpathway of fatty acid biosynthesis II (plant) in an organism or community that the file does not name
Subsystem of 4_Group3_ENRICHMENT (AuReMe/MeneVal), a genome-scale metabolic model of an organism or community that the file does not name. It holds 34 reactions and 8 genes.
The model file names no subsystems; reactions are grouped by the subsystem or pathway that their identifiers have in BiGG, VMH, KEGG or MetaCyc, so a group may be only a fragment of its pathway.

- stearate + CoA + ATP => AMP + stearoyl-CoA + diphosphate in the cytosol. Long-chain-fatty-acid--CoA ligase, encoded by (c2209) or (c3109).
- CoA + laurate + ATP => diphosphate + lauroyl-CoA + AMP in the cytosol. Long-chain-fatty-acid--CoA ligase, encoded by (c2209) or (c3109).
- NADPH + an acetoacetyl-[acp] + H+ => a (3R)-3-hydroxybutanoyl-[acp] + NADP+ in the cytosol. acetoacetyl-[acyl-carrier protein] reductase, encoded by c1187.
- a (3R)-3-hydroxybutanoyl-[acp] => H2O + a (2E)-but-2-enoyl-[acp] in the cytosol. (3R)-3-hydroxybutanoyl-[acyl-carrier-protein] hydratase, encoded by c1090.
- a (2E)-but-2-enoyl-[acp] + NADH + H+ => NAD+ + a butanoyl-[acp] in the cytosol. crotonyl-[acp] reductase, encoded by c1759.
- a malonyl-[acp] + a butanoyl-[acp] + H+ => CO2 + a 3-oxohexanoyl-[acp] + a soluble [acyl-carrier protein] in the cytosol. 3-oxo-hexanoyl-[acyl-carrier protein] synthase, encoded by (c2869) or (c1360) or (c1365).
- NADPH + a 3-oxohexanoyl-[acp] + H+ => NADP+ + a (3R)-3-hydroxyhexanoyl-[acp] in the cytosol. 3-hydroxyhexanoyl-[acyl-carrier protein] reductase, encoded by c1187.
- a (3R)-3-hydroxyhexanoyl-[acp] => H2O + a (2E)-hex-2-enoyl-[acp] in the cytosol. 3-hydroxydecanoyl-[acyl-carrier-protein] dehydratase, encoded by c1090.
- H+ + a (2E)-hex-2-enoyl-[acp] + NADH => a hexanoyl-[acp] + NAD+ in the cytosol. trans hex-2-enoyl-[acp]-reductase, encoded by c1759.
- a hexanoyl-[acp] + a malonyl-[acp] + H+ => CO2 + a 3-oxooctanoyl-[acp] + a soluble [acyl-carrier protein] in the cytosol. 3-oxo-octanoyl-[acyl-carrier protein] synthase, encoded by (c2869) or (c1360) or (c1365).
- H+ + a 3-oxooctanoyl-[acp] + NADPH => NADP+ + a (3R)-3-hydroxyoctanoyl-[acp] in the cytosol. 3-oxo-octanoyl-[acyl-carrier protein] reductase, encoded by c1187.
- a (3R)-3-hydroxyoctanoyl-[acp] => H2O + a (2E)-oct-2-enoyl-[acp] in the cytosol. 3-hydroxydecanoyl-[acyl-carrier-protein] dehydratase, encoded by c1090.
- H+ + NADH + a (2E)-oct-2-enoyl-[acp] => NAD+ + an octanoyl-[acp] in the cytosol. trans oct-2-enoyl-[acp] reductase, encoded by c1759.
- H+ + a malonyl-[acp] + an octanoyl-[acp] => a 3-oxodecanoyl-[acp] + a soluble [acyl-carrier protein] + CO2 in the cytosol. 3-oxo-decanoyl-[acyl-carrier protein] synthase, encoded by (c1365) or (c2869) or (c1360).
- a 3-oxodecanoyl-[acp] + H+ + NADPH => a (3R)-3-hydroxydecanoyl-[acp] + NADP+ in the cytosol. 3-oxo-decanoyl-[acyl-carrier protein] reductase, encoded by c1187.
- a (3R)-3-hydroxydecanoyl-[acp] => H2O + a (2E)-dec-2-enoyl-[acp] in the cytosol. 3-hydroxydecanoyl-[acyl-carrier-protein] dehydratase, encoded by c1090.
- a (2E)-dec-2-enoyl-[acp] + NADH + H+ => a decanoyl-[acyl-carrier protein] + NAD+ in the cytosol. trans-Δ2-decenoyl-[acp]-reductase, encoded by c1759.
- a malonyl-[acp] + a decanoyl-[acyl-carrier protein] + H+ => a 3-oxododecanoyl-[acp] + CO2 + a soluble [acyl-carrier protein] in the cytosol. 3-oxo-dodecanoyl-[acyl-carrier protein] synthase, encoded by (c2869) or (c1360) or (c1365).
- NADPH + a 3-oxododecanoyl-[acp] + H+ => NADP+ + a (3R)-3-hydroxydodecanoyl-[acp] in the cytosol. 3-oxo-dodecanoyl-[acyl-carrier protein] reductase, encoded by c1187.
- a (3R)-3-hydroxydodecanoyl-[acp] => H2O + a (2E)-dodec-2-enoyl-[acp] in the cytosol. 3-hydroxydecanoyl-[acyl-carrier-protein] dehydratase, encoded by c1090.
- NADH + a (2E)-dodec-2-enoyl-[acp] + H+ => NAD+ + a dodecanoyl-[acp] in the cytosol. trans dodec-2-enoyl-[acp] reductase, encoded by c1759.
- H+ + a dodecanoyl-[acp] + a malonyl-[acp] => CO2 + a 3-oxotetradecanoyl-[acp] + a soluble [acyl-carrier protein] in the cytosol. 3-oxoacyl-[acyl-carrier-protein] synthase I, encoded by (c1360) or (c1365) or (c2869).
- NADPH + a 3-oxotetradecanoyl-[acp] + H+ => NADP+ + a (3R)-3-hydroxytetradecanoyl-[acp] in the cytosol. 3-oxo-meristoyl-[acyl-carrier protein] reductase, encoded by c1187.
- a (3R)-3-hydroxytetradecanoyl-[acp] => H2O + a (2E)-tetradec-2-enoyl-[acp] in the cytosol. 3-hydroxydecanoyl-[acyl-carrier-protein] dehydratase, encoded by c1090.
- NADH + a (2E)-tetradec-2-enoyl-[acp] + H+ => NAD+ + a myristoyl-[acp] in the cytosol. trans tetradec-2-enoyl-[acp] reductase, encoded by c1759.
- a myristoyl-[acp] + a malonyl-[acp] + H+ => CO2 + a 3-oxohexadecanoyl-[acp] + a soluble [acyl-carrier protein] in the cytosol. 3-oxo-palmitoyl-[acyl-carrier protein] synthase, encoded by (c2869) or (c1360) or (c1365).
- a 3-oxohexadecanoyl-[acp] + NADPH + H+ => NADP+ + a (3R)-3-hydroxyhexadecanoyl-[acp] in the cytosol. 3-oxo-palmitoyl-[acyl-carrier protein] reductase, encoded by c1187.
- a (3R)-3-hydroxyhexadecanoyl-[acp] => a (2E)-hexadec-2-enoyl-[acp] + H2O in the cytosol. 3-hydroxydecanoyl-[acyl-carrier-protein] dehydratase, encoded by c1090.
- NADH + a (2E)-hexadec-2-enoyl-[acp] + H+ => NAD+ + a palmitoyl-[acp] in the cytosol. trans hexadecenoyl-[acp] reductase, encoded by c1759.
- a malonyl-[acp] + a palmitoyl-[acp] + H+ => CO2 + a 3-oxooctadecanoyl-[acp] + a soluble [acyl-carrier protein] in the cytosol. 3-oxo-stearoyl-[acyl-carrier protein] synthase, encoded by (c2869) or (c1360) or (c1365).
- NADPH + a 3-oxooctadecanoyl-[acp] + H+ => NADP+ + a (3R)-3-hydroxyoctadecanoyl-[acp] in the cytosol. 3-oxo-stearoyl-[acyl-carrier protein] reductase, encoded by c1187.
- a (3R)-3-hydroxyoctadecanoyl-[acp] => H2O + a (2E)-octadec-2-enoyl-[acp] in the cytosol. 3-hydroxydecanoyl-[acyl-carrier-protein] dehydratase, encoded by c1090.
- NADH + a (2E)-octadec-2-enoyl-[acp] + H+ => NAD+ + a stearoyl-[acp] in the cytosol. trans-octadec-2-enoyl-[acyl-carrier-protein] reductase, encoded by c1759.
- palmitate + CoA + ATP => AMP + diphosphate + palmitoyl-CoA in the cytosol. Long-chain-fatty-acid--CoA ligase, encoded by (c2209) or (c3109).

Genes: c1090, c2209, c3109, c1187, c2869, c1360, c1365, c1759